Pathway: Biosynthesis of secondary metabolites - Rubrobacter xylanophilus (part 1 of 3)
KEGG pathway rxy01110
Organism: Rubrobacter xylanophilus (Prokaryotes > Bacteria > Actinomycetota > Rubrobacter)
Projected from a reference pathway through KEGG orthologs, so not all of it need apply to this organism.
Class: Pathway map

## Histidine biosynthesis, PRPP => histidine (module M00026, complete in this genome)
Step 1: 5-Phospho-alpha-D-ribose 1-diphosphate <=> 1-(5-Phospho-D-ribosyl)-ATP. 1-(5-Phospho-D-ribosyl)-ATP + Diphosphate <=> ATP + 5-Phospho-alpha-D-ribose 1-diphosphate (R01071, EC 2.4.2.17). Catalysed by ATP phosphoribosyltransferase: Rxyl_1101; ATP phosphoribosyltransferase regulatory subunit: Rxyl_1100.
Step 2: 1-(5-Phospho-D-ribosyl)-ATP <=> Phosphoribosyl-AMP. 1-(5-Phospho-D-ribosyl)-ATP + H2O <=> Phosphoribosyl-AMP + Diphosphate (R04035, EC 3.6.1.31). Catalysed by phosphoribosyl-AMP cyclohydrolase / phosphoribosyl-ATP pyrophosphohydrolase: Rxyl_2116.
Step 3: Phosphoribosyl-AMP <=> 5-(5-Phospho-D-ribosylaminoformimino)-1-(5-phosphoribosyl)-imidazole-4-carboxamide. Phosphoribosyl-AMP + H2O <=> 5-(5-Phospho-D-ribosylaminoformimino)-1-(5-phosphoribosyl)-imidazole-4-carboxamide (R04037, EC 3.5.4.19). Catalysed by phosphoribosyl-AMP cyclohydrolase / phosphoribosyl-ATP pyrophosphohydrolase: Rxyl_2116.
Step 4: 5-(5-Phospho-D-ribosylaminoformimino)-1-(5-phosphoribosyl)-imidazole-4-carboxamide <=> N-(5'-Phospho-D-1'-ribulosylformimino)-5-amino-1-(5''-phospho-D-ribosyl)-4-imidazolecarboxamide (R04640, EC 5.3.1.16). Catalysed by phosphoribosylformimino-5-aminoimidazole carboxamide ribotide isomerase: Rxyl_1105.
Step 5: N-(5'-Phospho-D-1'-ribulosylformimino)-5-amino-1-(5''-phospho-D-ribosyl)-4-imidazolecarboxamide <=> D-erythro-1-(Imidazol-4-yl)glycerol 3-phosphate. N-(5'-Phospho-D-1'-ribulosylformimino)-5-amino-1-(5''-phospho-D-ribosyl)-4-imidazolecarboxamide + L-Glutamine <=> D-erythro-1-(Imidazol-4-yl)glycerol 3-phosphate + 1-(5'-Phosphoribosyl)-5-amino-4-imidazolecarboxamide + L-Glutamate (R04558, EC 4.3.2.10). Catalysed by imidazole glycerol-phosphate synthase subunit HisF: Rxyl_2117; imidazole glycerol-phosphate synthase subunit HisH: Rxyl_1104.
Step 6: D-erythro-1-(Imidazol-4-yl)glycerol 3-phosphate <=> 3-(Imidazol-4-yl)-2-oxopropyl phosphate. D-erythro-1-(Imidazol-4-yl)glycerol 3-phosphate <=> 3-(Imidazol-4-yl)-2-oxopropyl phosphate + H2O (R03457, EC 4.2.1.19). Catalysed by imidazoleglycerol-phosphate dehydratase: Rxyl_1103.
Step 7: 3-(Imidazol-4-yl)-2-oxopropyl phosphate <=> L-Histidinol phosphate. L-Histidinol phosphate + 2-Oxoglutarate <=> 3-(Imidazol-4-yl)-2-oxopropyl phosphate + L-Glutamate (R03243, EC 2.6.1.9). Catalysed by histidinol-phosphate aminotransferase: Rxyl_0726.
Step 8: L-Histidinol phosphate <=> L-Histidinol. L-Histidinol phosphate + H2O <=> L-Histidinol + Orthophosphate (R03013, EC 3.1.3.15). Catalysed by histidinol-phosphatase (PHP family): Rxyl_2572; histidinol-phosphatase: Rxyl_0695.
Step 9: L-Histidinol <=> L-Histidinal. L-Histidinol + NAD+ <=> L-Histidinal + NADH + H+ (R03012, EC 1.1.1.23). Catalysed by histidinol dehydrogenase: Rxyl_1102.
Step 10: L-Histidinal <=> L-Histidine. L-Histidinal + H2O + NAD+ <=> L-Histidine + NADH + H+ (R01163, EC 1.1.1.23). Catalysed by histidinol dehydrogenase: Rxyl_1102.

## Lysine biosynthesis, DAP aminotransferase pathway, aspartate => lysine (module M00527, complete in this genome)
Step 1: L-Aspartate <=> 4-Phospho-L-aspartate. ATP + L-Aspartate <=> ADP + 4-Phospho-L-aspartate (R00480, EC 2.7.2.4). Catalysed by aspartate kinase: Rxyl_0098, Rxyl_1090.
Step 2: 4-Phospho-L-aspartate <=> L-Aspartate 4-semialdehyde. L-Aspartate 4-semialdehyde + Orthophosphate + NADP+ <=> 4-Phospho-L-aspartate + NADPH + H+ (R02291, EC 1.2.1.11). Catalysed by aspartate-semialdehyde dehydrogenase: Rxyl_1092.
Step 3: L-Aspartate 4-semialdehyde <=> (2S,4S)-4-Hydroxy-2,3,4,5-tetrahydrodipicolinate. L-Aspartate 4-semialdehyde + Pyruvate <=> (2S,4S)-4-Hydroxy-2,3,4,5-tetrahydrodipicolinate + H2O (R10147, EC 4.3.3.7). Catalysed by 4-hydroxy-tetrahydrodipicolinate synthase: Rxyl_0097, Rxyl_0325.
Step 4: (2S,4S)-4-Hydroxy-2,3,4,5-tetrahydrodipicolinate <=> 2,3,4,5-Tetrahydrodipicolinate. 2,3,4,5-Tetrahydrodipicolinate + NAD+ + H2O <=> (2S,4S)-4-Hydroxy-2,3,4,5-tetrahydrodipicolinate + NADH + H+ (R04198, EC 1.17.1.8). Catalysed by 4-hydroxy-tetrahydrodipicolinate reductase: Rxyl_0096. Alternatively: 2,3,4,5-Tetrahydrodipicolinate + NADP+ + H2O <=> (2S,4S)-4-Hydroxy-2,3,4,5-tetrahydrodipicolinate + NADPH + H+ (R04199, EC 1.17.1.8). Catalysed by 4-hydroxy-tetrahydrodipicolinate reductase: Rxyl_0096.
Step 5: 2,3,4,5-Tetrahydrodipicolinate <=> LL-2,6-Diaminoheptanedioate. LL-2,6-Diaminoheptanedioate + 2-Oxoglutarate <=> 2,3,4,5-Tetrahydrodipicolinate + L-Glutamate + H2O (R07613, EC 2.6.1.83). Catalysed by LL-diaminopimelate aminotransferase: Rxyl_0074.
Step 6: LL-2,6-Diaminoheptanedioate <=> meso-2,6-Diaminoheptanedioate (R02735, EC 5.1.1.7). Catalysed by diaminopimelate epimerase: Rxyl_0095.
Step 7: meso-2,6-Diaminoheptanedioate <=> L-Lysine. meso-2,6-Diaminoheptanedioate <=> L-Lysine + CO2 (R00451, EC 4.1.1.20). Catalysed by diaminopimelate decarboxylase: Rxyl_0075.

## Shikimate pathway, phosphoenolpyruvate + erythrose-4P => chorismate (module M00022, complete in this genome)
Step 1: Phosphoenolpyruvate + D-Erythrose 4-phosphate <=> 2-Dehydro-3-deoxy-D-arabino-heptonate 7-phosphate. Phosphoenolpyruvate + D-Erythrose 4-phosphate + H2O <=> 2-Dehydro-3-deoxy-D-arabino-heptonate 7-phosphate + Orthophosphate (R01826, EC 2.5.1.54). Catalysed by 3-deoxy-7-phosphoheptulonate synthase: Rxyl_0960; 3-deoxy-7-phosphoheptulonate synthase: Rxyl_0728.
Step 2: 2-Dehydro-3-deoxy-D-arabino-heptonate 7-phosphate <=> 3-Dehydroquinate. 2-Dehydro-3-deoxy-D-arabino-heptonate 7-phosphate <=> 3-Dehydroquinate + Orthophosphate (R03083, EC 4.2.3.4). Catalysed by 3-dehydroquinate synthase: Rxyl_1459.
Step 3: 3-Dehydroquinate <=> 3-Dehydroshikimate. 3-Dehydroquinate <=> 3-Dehydroshikimate + H2O (R03084, EC 4.2.1.10). Catalysed by 3-dehydroquinate dehydratase II: Rxyl_1588.
Step 4: 3-Dehydroshikimate <=> Shikimate. Shikimate + NADP+ <=> 3-Dehydroshikimate + NADPH + H+ (R02413, EC 1.1.1.25). Catalysed by shikimate dehydrogenase: Rxyl_1362.
Step 5: Shikimate <=> Shikimate 3-phosphate. ATP + Shikimate <=> ADP + Shikimate 3-phosphate (R02412, EC 2.7.1.71). Catalysed by shikimate kinase: Rxyl_1460.
Step 6: Shikimate 3-phosphate <=> 5-O-(1-Carboxyvinyl)-3-phosphoshikimate. Phosphoenolpyruvate + Shikimate 3-phosphate <=> Orthophosphate + 5-O-(1-Carboxyvinyl)-3-phosphoshikimate (R03460, EC 2.5.1.19). Catalysed by 3-phosphoshikimate 1-carboxyvinyltransferase: Rxyl_1441.
Step 7: 5-O-(1-Carboxyvinyl)-3-phosphoshikimate <=> Chorismate. 5-O-(1-Carboxyvinyl)-3-phosphoshikimate <=> Chorismate + Orthophosphate (R01714, EC 4.2.3.5). Catalysed by chorismate synthase: Rxyl_1461.

## Tryptophan biosynthesis, chorismate => tryptophan (module M00023, complete in this genome)
Step 1: Chorismate <=> Anthranilate. Chorismate + Ammonia <=> Anthranilate + Pyruvate + H2O (R00985, EC 4.1.3.27). Catalysed by anthranilate synthase component I: Rxyl_2115; anthranilate synthase component II: Rxyl_2096. Alternatively: Chorismate + L-Glutamine <=> Anthranilate + Pyruvate + L-Glutamate (R00986, EC 4.1.3.27). Catalysed by anthranilate synthase component I: Rxyl_2115; anthranilate synthase component II: Rxyl_2096.
Step 2: Anthranilate <=> N-(5-Phospho-D-ribosyl)anthranilate. N-(5-Phospho-D-ribosyl)anthranilate + Diphosphate <=> Anthranilate + 5-Phospho-alpha-D-ribose 1-diphosphate (R01073, EC 2.4.2.18). Catalysed by anthranilate phosphoribosyltransferase: Rxyl_2095.
Step 3: N-(5-Phospho-D-ribosyl)anthranilate <=> 1-(2-Carboxyphenylamino)-1-deoxy-D-ribulose 5-phosphate (R03509, EC 5.3.1.24). Catalysed by phosphoribosylanthranilate isomerase: Rxyl_2091.
Step 4: 1-(2-Carboxyphenylamino)-1-deoxy-D-ribulose 5-phosphate <=> Indoleglycerol phosphate. 1-(2-Carboxyphenylamino)-1-deoxy-D-ribulose 5-phosphate <=> Indoleglycerol phosphate + CO2 + H2O (R03508, EC 4.1.1.48). Catalysed by indole-3-glycerol phosphate synthase: Rxyl_2094.
Step 5: Indoleglycerol phosphate <=> L-Tryptophan. L-Serine + Indoleglycerol phosphate <=> L-Tryptophan + D-Glyceraldehyde 3-phosphate + H2O (R02722, EC 4.2.1.20). Catalysed by tryptophan synthase alpha chain: Rxyl_2089; tryptophan synthase beta chain: Rxyl_2090; tryptophan synthase beta chain: Rxyl_0305.

## Glyoxylate cycle (module M00012, complete in this genome)
Step 1: Acetyl-CoA + Oxaloacetate <=> Citrate. Citrate + CoA <=> Acetyl-CoA + H2O + Oxaloacetate (R00351, EC 2.3.3.1, 2.3.3.5). Catalysed by citrate synthase: Rxyl_1676, Rxyl_2556, Rxyl_2557; 2-methylcitrate synthase: Rxyl_2401.
Step 2: Citrate <=> cis-Aconitate. Citrate <=> cis-Aconitate + H2O (R01325, EC 4.2.1.3). Catalysed by aconitate hydratase A / 2-methylisocitrate dehydratase: Rxyl_0618, Rxyl_2824.
Step 3: cis-Aconitate <=> Isocitrate. Isocitrate <=> cis-Aconitate + H2O (R01900, EC 4.2.1.3). Catalysed by aconitate hydratase A / 2-methylisocitrate dehydratase: Rxyl_0618, Rxyl_2824.
Step 4: Isocitrate <=> Glyoxylate. Isocitrate <=> Succinate + Glyoxylate (R00479, EC 4.1.3.1). Catalysed by isocitrate/methylisocitrate lyase: Rxyl_2063.
Step 5: Acetyl-CoA + Glyoxylate <=> (S)-Malate. (S)-Malate + CoA <=> Acetyl-CoA + H2O + Glyoxylate (R00472, EC 2.3.3.9). Catalysed by malate synthase: Rxyl_2064.
Step 6: (S)-Malate <=> Oxaloacetate. (S)-Malate + NAD+ <=> Oxaloacetate + NADH + H+ (R00342, EC 1.1.1.37). Catalysed by malate dehydrogenase: Rxyl_1290.

## Threonine biosynthesis, aspartate => homoserine => threonine (module M00018, complete in this genome)
Step 1: L-Aspartate <=> 4-Phospho-L-aspartate. Reaction R00480 (Rxyl_0098, Rxyl_1090), as in step 1 of module M00527.
Step 2: 4-Phospho-L-aspartate <=> L-Aspartate 4-semialdehyde. Reaction R02291 (Rxyl_1092), as in step 2 of module M00527.
Step 3: L-Aspartate 4-semialdehyde <=> L-Homoserine. L-Homoserine + NAD+ <=> L-Aspartate 4-semialdehyde + NADH + H+ (R01773, EC 1.1.1.3). Catalysed by homoserine dehydrogenase: Rxyl_1091. Alternatively: L-Homoserine + NADP+ <=> L-Aspartate 4-semialdehyde + NADPH + H+ (R01775, EC 1.1.1.3). Catalysed by homoserine dehydrogenase: Rxyl_1091.
Step 4: L-Homoserine <=> O-Phospho-L-homoserine. ATP + L-Homoserine <=> ADP + O-Phospho-L-homoserine (R01771, EC 2.7.1.39). Catalysed by homoserine kinase: Rxyl_3124.
Step 5: O-Phospho-L-homoserine <=> L-Threonine. O-Phospho-L-homoserine + H2O <=> L-Threonine + Orthophosphate (R01466, EC 4.2.3.1). Catalysed by threonine synthase: Rxyl_3123.

## Lycopene biosynthesis, geranylgeranyl-PP => lycopene (module M00097, complete in this genome)
Step 1: Geranylgeranyl diphosphate <=> Prephytoene diphosphate. 2 Geranylgeranyl diphosphate <=> Diphosphate + Prephytoene diphosphate (R02065, EC 2.5.1.32). Catalysed by 15-cis-phytoene synthase: Rxyl_0844.
Step 2: Prephytoene diphosphate <=> 15-cis-Phytoene. Prephytoene diphosphate <=> Diphosphate + 15-cis-Phytoene (R04218, EC 2.5.1.32). Catalysed by 15-cis-phytoene synthase: Rxyl_0844.
Step 3: 15-cis-Phytoene <=> 15,9'-dicis-Phytofluene. Reaction R09653. No gene is listed for this step.
Step 4: 15,9'-dicis-Phytofluene <=> 9,15,9'-tricis-zeta-Carotene. Reaction R09654. No gene is listed for this step.
Step 5: 9,15,9'-tricis-zeta-Carotene <=> 9,9'-dicis-zeta-Carotene. Reaction R09655. No gene is listed for this step.
Step 6: 9,9'-dicis-zeta-Carotene <=> 7,9,9'-tricis-Neurosporene. Reaction R09656. No gene is listed for this step.
Step 7: 7,9,9'-tricis-Neurosporene <=> 7,9,7',9'-tetracis-Lycopene. Reaction R09658. No gene is listed for this step.
Step 8: 7,9,7',9'-tetracis-Lycopene <=> Lycopene. Reaction R07512. No gene is listed for this step.
Step 9: From the product of step 2: 15-cis-Phytoene <=> all-trans-Phytofluene. 15-cis-Phytoene + Acceptor <=> all-trans-Phytofluene + Reduced acceptor (R09692, EC 1.3.99.28, 1.3.99.29, 1.3.99.31). Catalysed by phytoene desaturase: Rxyl_0845.
Step 10: all-trans-Phytofluene <=> all-trans-zeta-Carotene. all-trans-Phytofluene + Acceptor <=> all-trans-zeta-Carotene + Reduced acceptor (R04787, EC 1.3.99.28, 1.3.99.29, 1.3.99.31). Catalysed by phytoene desaturase: Rxyl_0845.
Step 11: all-trans-zeta-Carotene <=> all-trans-Neurosporene. all-trans-zeta-Carotene + Reduced acceptor + Oxygen <=> all-trans-Neurosporene + 2 H2O + Acceptor (R04798, EC 1.3.99.26, 1.3.99.28, 1.3.99.31). Catalysed by phytoene desaturase: Rxyl_0845.
Step 12: all-trans-Neurosporene <=> Lycopene. all-trans-Neurosporene + Reduced acceptor + Oxygen <=> Lycopene + Acceptor + 2 H2O (R04800, EC 1.3.99.26, 1.3.99.31). Catalysed by phytoene desaturase: Rxyl_0845.

## Leucine biosynthesis, 2-oxoisovalerate => 2-oxoisocaproate (module M00432, complete in this genome)
Step 1: 3-Methyl-2-oxobutanoic acid + Acetyl-CoA <=> alpha-Isopropylmalate. alpha-Isopropylmalate + CoA <=> Acetyl-CoA + 3-Methyl-2-oxobutanoic acid + H2O (R01213, EC 2.3.3.13). Catalysed by 2-isopropylmalate synthase: Rxyl_3129, Rxyl_3131.
Step 2: alpha-Isopropylmalate <=> (2R,3S)-3-Isopropylmalate. alpha-Isopropylmalate <=> 2-Isopropylmaleate + H2O (R03968, EC 4.2.1.33). Catalysed by 3-isopropylmalate/(R)-2-methylmalate dehydratase large subunit: Rxyl_0278, Rxyl_1693; 3-isopropylmalate/(R)-2-methylmalate dehydratase small subunit: Rxyl_0279, Rxyl_1692. Then: (2R,3S)-3-Isopropylmalate <=> 2-Isopropylmaleate + H2O (R04001, EC 4.2.1.33). Catalysed by 3-isopropylmalate/(R)-2-methylmalate dehydratase large subunit: Rxyl_0278, Rxyl_1693; 3-isopropylmalate/(R)-2-methylmalate dehydratase small subunit: Rxyl_0279, Rxyl_1692.
Step 3: (2R,3S)-3-Isopropylmalate => 4-Methyl-2-oxopentanoate. (2R,3S)-3-Isopropylmalate + NAD+ <=> (2S)-2-Isopropyl-3-oxosuccinate + NADH + H+ (R04426, EC 1.1.1.85). Catalysed by 3-isopropylmalate dehydrogenase: Rxyl_3130. Then: 4-Methyl-2-oxopentanoate + CO2 <=> (2S)-2-Isopropyl-3-oxosuccinate (R01652). Non-enzymatic.

## dTDP-L-Rha biosynthesis, Glc-1P => dTDP-L-Rha (module M00793, complete in this genome)
Step 1: D-Glucose 1-phosphate <=> dTDP-glucose. dTTP + D-Glucose 1-phosphate <=> Diphosphate + dTDP-glucose (R02328, EC 2.7.7.24). Catalysed by glucose-1-phosphate thymidylyltransferase: Rxyl_3121.
Step 2: dTDP-glucose <=> dTDP-4-oxo-6-deoxy-D-glucose. dTDP-glucose <=> dTDP-4-oxo-6-deoxy-D-glucose + H2O (R06513, EC 4.2.1.46). Catalysed by dTDP-glucose 4,6-dehydratase: Rxyl_3114, Rxyl_3122.
Step 3: dTDP-4-oxo-6-deoxy-D-glucose <=> dTDP-4-dehydro-beta-L-rhamnose (R06514, EC 5.1.3.13). Catalysed by dTDP-4-dehydrorhamnose 3,5-epimerase: Rxyl_3120.
Step 4: dTDP-4-dehydro-beta-L-rhamnose <=> dTDP-L-rhamnose. dTDP-L-rhamnose + NADP+ <=> dTDP-4-dehydro-beta-L-rhamnose + NADPH + H+ (R02777, EC 1.1.1.133). Catalysed by dTDP-4-dehydrorhamnose reductase: Rxyl_3106.

## C10-C20 isoprenoid biosynthesis, bacteria (module M00364, complete in this genome)
Step 1: Dimethylallyl diphosphate + Isopentenyl diphosphate <=> Geranyl diphosphate. Dimethylallyl diphosphate + Isopentenyl diphosphate <=> Diphosphate + Geranyl diphosphate (R01658, EC 2.5.1.1). Catalysed by geranylgeranyl diphosphate synthase, type II: Rxyl_1456, Rxyl_2755.
Step 2: Geranyl diphosphate + Isopentenyl diphosphate <=> trans,trans-Farnesyl diphosphate. Geranyl diphosphate + Isopentenyl diphosphate <=> Diphosphate + trans,trans-Farnesyl diphosphate (R02003, EC 2.5.1.10). Catalysed by geranylgeranyl diphosphate synthase, type II: Rxyl_1456, Rxyl_2755.
Step 3: trans,trans-Farnesyl diphosphate + Isopentenyl diphosphate <=> Geranylgeranyl diphosphate. trans,trans-Farnesyl diphosphate + Isopentenyl diphosphate <=> Diphosphate + Geranylgeranyl diphosphate (R02061, EC 2.5.1.29). Catalysed by geranylgeranyl diphosphate synthase, type II: Rxyl_1456, Rxyl_2755.

## Valine/isoleucine biosynthesis, pyruvate => valine / 2-oxobutanoate => isoleucine (module M00019, partly present)
Step 1: Pyruvate <=> (S)-2-Acetolactate. (S)-2-Acetolactate + CO2 <=> 2 Pyruvate (R00226, EC 2.2.1.6). Catalysed by acetolactate synthase I/II/III large subunit: Rxyl_2477, Rxyl_3125.
Step 2: (S)-2-Acetolactate <=> 3-Hydroxy-3-methyl-2-oxobutanoic acid (R05071, EC 1.1.1.86). Catalysed by ketol-acid reductoisomerase: Rxyl_3127.
Step 3: 3-Hydroxy-3-methyl-2-oxobutanoic acid <=> (R)-2,3-Dihydroxy-3-methylbutanoate. (R)-2,3-Dihydroxy-3-methylbutanoate + NADP+ <=> 3-Hydroxy-3-methyl-2-oxobutanoic acid + NADPH + H+ (R04440, EC 1.1.1.86). Catalysed by ketol-acid reductoisomerase: Rxyl_3127.
- Alternative to steps 2-3: (S)-2-Acetolactate => (R)-2,3-Dihydroxy-3-methylbutanoate. (R)-2,3-Dihydroxy-3-methylbutanoate + NADP+ <=> (S)-2-Acetolactate + NADPH + H+ (R04439, EC 1.1.1.86). Catalysed by ketol-acid reductoisomerase: Rxyl_3127.
Step 4: (R)-2,3-Dihydroxy-3-methylbutanoate <=> 3-Methyl-2-oxobutanoic acid. (R)-2,3-Dihydroxy-3-methylbutanoate <=> 3-Methyl-2-oxobutanoic acid + H2O (R04441, EC 4.2.1.9). Catalysed by dihydroxy-acid dehydratase: Rxyl_0835, Rxyl_1326.
Step 5: 3-Methyl-2-oxobutanoic acid <=> L-Valine. L-Valine + 2-Oxoglutarate <=> 3-Methyl-2-oxobutanoic acid + L-Glutamate (R01214, EC 2.6.1.42). Catalysed by branched-chain amino acid aminotransferase: Rxyl_0760, Rxyl_3128.
Step 6: New starting compound: 2-Oxobutanoate <=> (S)-2-Aceto-2-hydroxybutanoate. Pyruvate + 2-Oxobutanoate <=> (S)-2-Aceto-2-hydroxybutanoate + CO2 (R08648, EC 2.2.1.6). Catalysed by acetolactate synthase I/II/III large subunit: Rxyl_2477, Rxyl_3125.
Step 7: (S)-2-Aceto-2-hydroxybutanoate <=> (R)-3-Hydroxy-3-methyl-2-oxopentanoate (R05069, EC 1.1.1.86). Catalysed by ketol-acid reductoisomerase: Rxyl_3127.
Step 8: (R)-3-Hydroxy-3-methyl-2-oxopentanoate <=> (R)-2,3-Dihydroxy-3-methylpentanoate. (R)-2,3-Dihydroxy-3-methylpentanoate + NADP+ <=> (R)-3-Hydroxy-3-methyl-2-oxopentanoate + NADPH + H+ (R05068, EC 1.1.1.86). Catalysed by ketol-acid reductoisomerase: Rxyl_3127.
Step 9: (R)-2,3-Dihydroxy-3-methylpentanoate <=> (S)-3-Methyl-2-oxopentanoic acid. (R)-2,3-Dihydroxy-3-methylpentanoate <=> (S)-3-Methyl-2-oxopentanoic acid + H2O (R05070, EC 4.2.1.9). Catalysed by dihydroxy-acid dehydratase: Rxyl_0835, Rxyl_1326.
Step 10: (S)-3-Methyl-2-oxopentanoic acid <=> L-Isoleucine. L-Isoleucine + 2-Oxoglutarate <=> (S)-3-Methyl-2-oxopentanoic acid + L-Glutamate (R02199, EC 2.6.1.42). Catalysed by branched-chain amino acid aminotransferase: Rxyl_0760, Rxyl_3128.

## Riboflavin biosynthesis, plants and bacteria, GTP => riboflavin/FMN/FAD (module M00125, partly present)
Step 1: GTP <=> 2,5-Diamino-6-(5-phospho-D-ribosylamino)pyrimidin-4(3H)-one. GTP + 4 H2O <=> Formate + 2,5-Diamino-6-(5-phospho-D-ribosylamino)pyrimidin-4(3H)-one + 2 Orthophosphate (R00425, EC 3.5.4.25). Catalysed by GTP cyclohydrolase II: Rxyl_1780; 3,4-dihydroxy 2-butanone 4-phosphate synthase / GTP cyclohydrolase II: Rxyl_0381, Rxyl_1366.
Step 2: 2,5-Diamino-6-(5-phospho-D-ribosylamino)pyrimidin-4(3H)-one <=> 5-Amino-6-(5'-phosphoribosylamino)uracil. 2,5-Diamino-6-(5-phospho-D-ribosylamino)pyrimidin-4(3H)-one + H2O <=> 5-Amino-6-(5'-phosphoribosylamino)uracil + Ammonia (R03459, EC 3.5.4.26). Catalysed by diaminohydroxyphosphoribosylaminopyrimidine deaminase / 5-amino-6-(5-phosphoribosylamino)uracil reductase: Rxyl_1364.
Step 3: 5-Amino-6-(5'-phosphoribosylamino)uracil <=> 5-Amino-6-(5'-phospho-D-ribitylamino)uracil. 5-Amino-6-(5'-phospho-D-ribitylamino)uracil + NADP+ <=> 5-Amino-6-(5'-phosphoribosylamino)uracil + NADPH + H+ (R03458, EC 1.1.1.193). Catalysed by diaminohydroxyphosphoribosylaminopyrimidine deaminase / 5-amino-6-(5-phosphoribosylamino)uracil reductase: Rxyl_1364.
Step 4: 5-Amino-6-(5'-phospho-D-ribitylamino)uracil <=> 5-Amino-6-(1-D-ribitylamino)uracil. Reaction R07280. No gene is listed for this step.
Step 5: New starting compound: D-Ribulose 5-phosphate <=> L-3,4-Dihydroxybutan-2-one 4-phosphate. D-Ribulose 5-phosphate <=> L-3,4-Dihydroxybutan-2-one 4-phosphate + Formate (R07281, EC 4.1.99.12). Catalysed by 3,4-dihydroxy 2-butanone 4-phosphate synthase / GTP cyclohydrolase II: Rxyl_0381, Rxyl_1366.
Step 6: 5-Amino-6-(1-D-ribitylamino)uracil + L-3,4-Dihydroxybutan-2-one 4-phosphate <=> 6,7-Dimethyl-8-(D-ribityl)lumazine. 5-Amino-6-(1-D-ribitylamino)uracil + L-3,4-Dihydroxybutan-2-one 4-phosphate <=> 6,7-Dimethyl-8-(D-ribityl)lumazine + 2 H2O + Orthophosphate (R04457, EC 2.5.1.78). Catalysed by 6,7-dimethyl-8-ribityllumazine synthase: Rxyl_1367.
Step 7: 6,7-Dimethyl-8-(D-ribityl)lumazine <=> Riboflavin. 2 6,7-Dimethyl-8-(D-ribityl)lumazine <=> Riboflavin + 5-Amino-6-(1-D-ribitylamino)uracil (R00066, EC 2.5.1.9). Catalysed by riboflavin synthase: Rxyl_1365.
Step 8: Riboflavin <=> FMN. ATP + Riboflavin <=> ADP + FMN (R00549, EC 2.7.1.26). Catalysed by riboflavin kinase / FMN adenylyltransferase: Rxyl_1416.
Step 9: FMN <=> FAD. ATP + FMN <=> Diphosphate + FAD (R00161, EC 2.7.7.2). Catalysed by riboflavin kinase / FMN adenylyltransferase: Rxyl_1416.

## Menaquinone biosynthesis, chorismate (+ polyprenyl-PP) => menaquinol (module M00116, partly present)
Step 1: Chorismate <=> Isochorismate (R01717, EC 5.4.4.2). Catalysed by menaquinone-specific isochorismate synthase: Rxyl_2897.
Step 2: Isochorismate <=> 2-Succinyl-5-enolpyruvyl-6-hydroxy-3-cyclohexene-1-carboxylate. Isochorismate + 2-Oxoglutarate <=> 2-Succinyl-5-enolpyruvyl-6-hydroxy-3-cyclohexene-1-carboxylate + CO2 (R08165, EC 2.2.1.9). Catalysed by 2-succinyl-5-enolpyruvyl-6-hydroxy-3-cyclohexene-1-carboxylate synthase: Rxyl_2896.
Step 3: 2-Succinyl-5-enolpyruvyl-6-hydroxy-3-cyclohexene-1-carboxylate <=> (1R,6R)-6-Hydroxy-2-succinylcyclohexa-2,4-diene-1-carboxylate. 2-Succinyl-5-enolpyruvyl-6-hydroxy-3-cyclohexene-1-carboxylate <=> (1R,6R)-6-Hydroxy-2-succinylcyclohexa-2,4-diene-1-carboxylate + Pyruvate (R08166, EC 4.2.99.20). Catalysed by 2-succinyl-6-hydroxy-2,4-cyclohexadiene-1-carboxylate synthase: Rxyl_2894.
Step 4: (1R,6R)-6-Hydroxy-2-succinylcyclohexa-2,4-diene-1-carboxylate <=> 2-Succinylbenzoate. 2-Succinylbenzoate + H2O <=> (1R,6R)-6-Hydroxy-2-succinylcyclohexa-2,4-diene-1-carboxylate (R04031, EC 4.2.1.113). Catalysed by o-succinylbenzoate synthase: Rxyl_2892.
Step 5: 2-Succinylbenzoate <=> 2-Succinylbenzoyl-CoA. ATP + 2-Succinylbenzoate + CoA <=> AMP + Diphosphate + 2-Succinylbenzoyl-CoA (R04030, EC 6.2.1.26). Catalysed by o-succinylbenzoate---CoA ligase: Rxyl_2891.
Step 6: 2-Succinylbenzoyl-CoA <=> 1,4-Dihydroxy-2-naphthoyl-CoA. 2-Succinylbenzoyl-CoA <=> 1,4-Dihydroxy-2-naphthoyl-CoA + H2O (R07263, EC 4.1.3.36). Catalysed by naphthoate synthase: Rxyl_2893.
Step 7: 1,4-Dihydroxy-2-naphthoyl-CoA <=> 1,4-Dihydroxy-2-naphthoate. Reaction R07262. No gene is listed for this step.
Step 8: 1,4-Dihydroxy-2-naphthoate + all-trans-Polyprenyl diphosphate <=> Demethylmenaquinol. all-trans-Polyprenyl diphosphate + 1,4-Dihydroxy-2-naphthoate <=> Demethylmenaquinol + Diphosphate + CO2 (R10757, EC 2.5.1.74). Catalysed by 1,4-dihydroxy-2-naphthoate polyprenyltransferase: Rxyl_1967.
Step 9: Demethylmenaquinol <=> Menaquinol. Demethylmenaquinol + S-Adenosyl-L-methionine <=> Menaquinol + S-Adenosyl-L-homocysteine (R09736, EC 2.1.1.163). Catalysed by demethylmenaquinone methyltransferase / 2-methoxy-6-polyprenyl-1,4-benzoquinol methylase: Rxyl_1973.

## C5 isoprenoid biosynthesis, non-mevalonate pathway (module M00096, partly present)
Step 1: D-Glyceraldehyde 3-phosphate + Pyruvate <=> 1-Deoxy-D-xylulose 5-phosphate. Reaction R05636. No gene is listed for this step.
Step 2: 1-Deoxy-D-xylulose 5-phosphate <=> 2-C-Methyl-D-erythritol 4-phosphate. 2-C-Methyl-D-erythritol 4-phosphate + NADP+ <=> 1-Deoxy-D-xylulose 5-phosphate + NADPH + H+ (R05688, EC 1.1.1.267). Catalysed by 1-deoxy-D-xylulose-5-phosphate reductoisomerase: Rxyl_1404.
Step 3: 2-C-Methyl-D-erythritol 4-phosphate <=> 4-(Cytidine 5'-diphospho)-2-C-methyl-D-erythritol. 2-C-Methyl-D-erythritol 4-phosphate + CTP <=> 4-(Cytidine 5'-diphospho)-2-C-methyl-D-erythritol + Diphosphate (R05633, EC 2.7.7.60). Catalysed by 2-C-methyl-D-erythritol 4-phosphate cytidylyltransferase: Rxyl_2176.
Step 4: 4-(Cytidine 5'-diphospho)-2-C-methyl-D-erythritol <=> 2-Phospho-4-(cytidine 5'-diphospho)-2-C-methyl-D-erythritol. 4-(Cytidine 5'-diphospho)-2-C-methyl-D-erythritol + ATP <=> 2-Phospho-4-(cytidine 5'-diphospho)-2-C-methyl-D-erythritol + ADP (R05634, EC 2.7.1.148). Catalysed by 4-diphosphocytidyl-2-C-methyl-D-erythritol kinase: Rxyl_0893.
Step 5: 2-Phospho-4-(cytidine 5'-diphospho)-2-C-methyl-D-erythritol <=> 2-C-Methyl-D-erythritol 2,4-cyclodiphosphate. 2-Phospho-4-(cytidine 5'-diphospho)-2-C-methyl-D-erythritol <=> 2-C-Methyl-D-erythritol 2,4-cyclodiphosphate + CMP (R05637, EC 4.6.1.12). Catalysed by 2-C-methyl-D-erythritol 2,4-cyclodiphosphate synthase: Rxyl_2175.
Step 6: 2-C-Methyl-D-erythritol 2,4-cyclodiphosphate <=> 1-Hydroxy-2-methyl-2-butenyl 4-diphosphate. 2-C-Methyl-D-erythritol 2,4-cyclodiphosphate + 2 Reduced ferredoxin <=> 1-Hydroxy-2-methyl-2-butenyl 4-diphosphate + H2O + 2 Oxidized ferredoxin (R08689, EC 1.17.7.1). Catalysed by (E)-4-hydroxy-3-methylbut-2-enyl-diphosphate synthase: Rxyl_1406. Alternatively: 1-Hydroxy-2-methyl-2-butenyl 4-diphosphate + H2O + Oxidized flavodoxin <=> 2-C-Methyl-D-erythritol 2,4-cyclodiphosphate + Reduced flavodoxin (R10859, EC 1.17.7.3). Catalysed by (E)-4-hydroxy-3-methylbut-2-enyl-diphosphate synthase: Rxyl_1406.
Step 7: 1-Hydroxy-2-methyl-2-butenyl 4-diphosphate <=> Isopentenyl diphosphate. 1-Hydroxy-2-methyl-2-butenyl 4-diphosphate + 2 Reduced ferredoxin + 2 H+ <=> Isopentenyl diphosphate + 2 Oxidized ferredoxin + H2O (R05884, EC 1.17.7.4). Catalysed by 4-hydroxy-3-methylbut-2-en-1-yl diphosphate reductase: Rxyl_2212.
Step 8: Isopentenyl diphosphate <=> Dimethylallyl diphosphate (R01123, EC 5.3.3.2). Catalysed by isopentenyl-diphosphate Delta-isomerase: Rxyl_0400.

## Siroheme biosynthesis, glutamyl-tRNA => siroheme (module M00846, partly present)
Step 1: L-Glutamyl-tRNA(Glu) <=> (S)-4-Amino-5-oxopentanoate. L-Glutamyl-tRNA(Glu) + NADPH + H+ <=> (S)-4-Amino-5-oxopentanoate + tRNA(Glu) + NADP+ (R04109, EC 1.2.1.70). Catalysed by glutamyl-tRNA reductase: Rxyl_1979.
Step 2: (S)-4-Amino-5-oxopentanoate <=> 5-Aminolevulinate. 5-Aminolevulinate <=> (S)-4-Amino-5-oxopentanoate (R02272, EC 5.4.3.8). Catalysed by glutamate-1-semialdehyde 2,1-aminomutase: Rxyl_1975.
Step 3: 5-Aminolevulinate <=> Porphobilinogen. 2 5-Aminolevulinate <=> Porphobilinogen + 2 H2O (R00036, EC 4.2.1.24). Catalysed by porphobilinogen synthase: Rxyl_1976.
Step 4: Porphobilinogen <=> Hydroxymethylbilane. 4 Porphobilinogen + H2O <=> Hydroxymethylbilane + 4 Ammonia (R00084, EC 2.5.1.61). Catalysed by hydroxymethylbilane synthase: Rxyl_1978.
